Pathway: Fatty acid metabolism - Labrenzia sp. VG12
KEGG pathway labr01212
Organism: Labrenzia sp. VG12 (Prokaryotes > Bacteria > Alphaproteobacteria > Labrenzia)
The steps and any description are KEGG's general ones. This genome's genes are matched to them by orthology.
Class: Pathway map

## Fatty acid biosynthesis, elongation (module M00083, complete in this genome)
1) Acetyl-[acyl-carrier protein] + Malonyl-[acyl-carrier protein] => Acetoacetyl-[acp]. Acetyl-[acyl-carrier protein] + Malonyl-[acyl-carrier protein] <=> Acetoacetyl-[acp] + CO2 + Acyl-carrier protein (R04355, EC 2.3.1.179, 2.3.1.41). Catalysed by 3-oxoacyl-[acyl-carrier-protein] synthase I: CHH27_19610; 3-oxoacyl-[acyl-carrier-protein] synthase II: fabF (CHH27_00310), fabF (CHH27_03100).
2) Acetoacetyl-[acp] => (3R)-3-Hydroxybutanoyl-[acyl-carrier protein]. (3R)-3-Hydroxybutanoyl-[acyl-carrier protein] + NADP+ <=> Acetoacetyl-[acp] + NADPH + H+ (R04533, EC 1.1.1.100). Catalysed by 3-oxoacyl-[acyl-carrier protein] reductase: fabG (CHH27_01565), fabG (CHH27_03090), CHH27_10425.
3) (3R)-3-Hydroxybutanoyl-[acyl-carrier protein] => But-2-enoyl-[acyl-carrier protein]. (3R)-3-Hydroxybutanoyl-[acyl-carrier protein] <=> But-2-enoyl-[acyl-carrier protein] + H2O (R04428, EC 4.2.1.59). Catalysed by 3-hydroxyacyl-[acyl-carrier protein] dehydratase / trans-2-decenoyl-[acyl-carrier protein] isomerase: fabA (CHH27_19615); 3-hydroxyacyl-[acyl-carrier-protein] dehydratase: fabZ (CHH27_06750).
4) But-2-enoyl-[acyl-carrier protein] => Butyryl-[acp]. Butyryl-[acp] + NAD+ <=> But-2-enoyl-[acyl-carrier protein] + NADH + H+ (R04429, EC 1.3.1.9). Catalysed by enoyl-[acyl-carrier protein] reductase I: CHH27_00265, CHH27_19605, CHH27_26325. Alternatively: Butyryl-[acp] + NADP+ <=> But-2-enoyl-[acyl-carrier protein] + NADPH + H+ (R04430, EC 1.3.1.10). Catalysed by enoyl-[acyl-carrier protein] reductase I: CHH27_00265, CHH27_19605, CHH27_26325.
5) Butyryl-[acp] + Malonyl-[acyl-carrier protein] => 3-Oxohexanoyl-[acp]. Butyryl-[acp] + Malonyl-[acyl-carrier protein] <=> 3-Oxohexanoyl-[acp] + CO2 + Acyl-carrier protein (R04952, EC 2.3.1.179, 2.3.1.41). Catalysed by 3-oxoacyl-[acyl-carrier-protein] synthase I: CHH27_19610; 3-oxoacyl-[acyl-carrier-protein] synthase II: fabF.
6) 3-Oxohexanoyl-[acp] => (3R)-3-Hydroxyhexanoyl-[acyl-carrier protein]. (3R)-3-Hydroxyhexanoyl-[acyl-carrier protein] + NADP+ <=> 3-Oxohexanoyl-[acp] + NADPH + H+ (R04953, EC 1.1.1.100). Catalysed by 3-oxoacyl-[acyl-carrier protein] reductase: fabG, CHH27_10425.
7) (3R)-3-Hydroxyhexanoyl-[acyl-carrier protein] => trans-Hex-2-enoyl-[acp]. (3R)-3-Hydroxyhexanoyl-[acyl-carrier protein] <=> trans-Hex-2-enoyl-[acp] + H2O (R04954, EC 4.2.1.59). Catalysed by 3-hydroxyacyl-[acyl-carrier protein] dehydratase / trans-2-decenoyl-[acyl-carrier protein] isomerase: fabA; 3-hydroxyacyl-[acyl-carrier-protein] dehydratase: fabZ.
8) trans-Hex-2-enoyl-[acp] => Hexanoyl-[acp]. Hexanoyl-[acp] + NAD+ <=> trans-Hex-2-enoyl-[acp] + NADH + H+ (R04955, EC 1.3.1.9). Catalysed by enoyl-[acyl-carrier protein] reductase I: CHH27_00265, CHH27_19605, CHH27_26325. Alternatively: Hexanoyl-[acp] + NADP+ <=> trans-Hex-2-enoyl-[acp] + NADPH + H+ (R04956, EC 1.3.1.10). Catalysed by enoyl-[acyl-carrier protein] reductase I: CHH27_00265, CHH27_19605, CHH27_26325.
9) Hexanoyl-[acp] + Malonyl-[acyl-carrier protein] => 3-Oxooctanoyl-[acp]. Hexanoyl-[acp] + Malonyl-[acyl-carrier protein] <=> 3-Oxooctanoyl-[acp] + CO2 + Acyl-carrier protein (R04957, EC 2.3.1.179, 2.3.1.41). Catalysed by 3-oxoacyl-[acyl-carrier-protein] synthase I: CHH27_19610; 3-oxoacyl-[acyl-carrier-protein] synthase II: fabF.
10) 3-Oxooctanoyl-[acp] => (3R)-3-Hydroxyoctanoyl-[acyl-carrier protein]. (3R)-3-Hydroxyoctanoyl-[acyl-carrier protein] + NADP+ <=> 3-Oxooctanoyl-[acp] + NADPH + H+ (R04536, EC 1.1.1.100). Catalysed by 3-oxoacyl-[acyl-carrier protein] reductase: fabG, CHH27_10425.
11) (3R)-3-Hydroxyoctanoyl-[acyl-carrier protein] => trans-Oct-2-enoyl-[acp]. (3R)-3-Hydroxyoctanoyl-[acyl-carrier protein] <=> trans-Oct-2-enoyl-[acp] + H2O (R04537, EC 4.2.1.59). Catalysed by 3-hydroxyacyl-[acyl-carrier protein] dehydratase / trans-2-decenoyl-[acyl-carrier protein] isomerase: fabA; 3-hydroxyacyl-[acyl-carrier-protein] dehydratase: fabZ.
12) trans-Oct-2-enoyl-[acp] => Octanoyl-[acp]. Octanoyl-[acp] + NAD+ <=> trans-Oct-2-enoyl-[acp] + NADH + H+ (R04958, EC 1.3.1.9). Catalysed by enoyl-[acyl-carrier protein] reductase I: CHH27_00265, CHH27_19605, CHH27_26325. Alternatively: Octanoyl-[acp] + NADP+ <=> trans-Oct-2-enoyl-[acp] + NADPH + H+ (R04959, EC 1.3.1.10). Catalysed by enoyl-[acyl-carrier protein] reductase I: CHH27_00265, CHH27_19605, CHH27_26325.
13) Octanoyl-[acp] + Malonyl-[acyl-carrier protein] => 3-Oxodecanoyl-[acp]. Octanoyl-[acp] + Malonyl-[acyl-carrier protein] <=> 3-Oxodecanoyl-[acp] + CO2 + Acyl-carrier protein (R04960, EC 2.3.1.179, 2.3.1.41). Catalysed by 3-oxoacyl-[acyl-carrier-protein] synthase I: CHH27_19610; 3-oxoacyl-[acyl-carrier-protein] synthase II: fabF.
14) 3-Oxodecanoyl-[acp] => (3R)-3-Hydroxydecanoyl-[acyl-carrier protein]. (3R)-3-Hydroxydecanoyl-[acyl-carrier protein] + NADP+ <=> 3-Oxodecanoyl-[acp] + NADPH (R04534, EC 1.1.1.100). Catalysed by 3-oxoacyl-[acyl-carrier protein] reductase: fabG, CHH27_10425.
15) (3R)-3-Hydroxydecanoyl-[acyl-carrier protein] => trans-Dec-2-enoyl-[acp]. (3R)-3-Hydroxydecanoyl-[acyl-carrier protein] <=> trans-Dec-2-enoyl-[acp] + H2O (R04535, EC 4.2.1.59). Catalysed by 3-hydroxyacyl-[acyl-carrier protein] dehydratase / trans-2-decenoyl-[acyl-carrier protein] isomerase: fabA; 3-hydroxyacyl-[acyl-carrier-protein] dehydratase: fabZ.
16) trans-Dec-2-enoyl-[acp] => Decanoyl-[acp]. Decanoyl-[acp] + NAD+ <=> trans-Dec-2-enoyl-[acp] + NADH + H+ (R04961, EC 1.3.1.9). Catalysed by enoyl-[acyl-carrier protein] reductase I: CHH27_00265, CHH27_19605, CHH27_26325. Alternatively: Decanoyl-[acp] + NADP+ <=> trans-Dec-2-enoyl-[acp] + NADPH + H+ (R04962, EC 1.3.1.10). Catalysed by enoyl-[acyl-carrier protein] reductase I: CHH27_00265, CHH27_19605, CHH27_26325.
17) Decanoyl-[acp] + Malonyl-[acyl-carrier protein] => 3-Oxododecanoyl-[acp]. Decanoyl-[acp] + Malonyl-[acyl-carrier protein] <=> 3-Oxododecanoyl-[acp] + CO2 + Acyl-carrier protein (R04963, EC 2.3.1.179, 2.3.1.41). Catalysed by 3-oxoacyl-[acyl-carrier-protein] synthase I: CHH27_19610; 3-oxoacyl-[acyl-carrier-protein] synthase II: fabF.
18) 3-Oxododecanoyl-[acp] => (3R)-3-Hydroxydodecanoyl-[acyl-carrier protein]. (3R)-3-Hydroxydodecanoyl-[acyl-carrier protein] + NADP+ <=> 3-Oxododecanoyl-[acp] + NADPH + H+ (R04964, EC 1.1.1.100). Catalysed by 3-oxoacyl-[acyl-carrier protein] reductase: fabG, CHH27_10425.
19) (3R)-3-Hydroxydodecanoyl-[acyl-carrier protein] => trans-Dodec-2-enoyl-[acp]. (3R)-3-Hydroxydodecanoyl-[acyl-carrier protein] <=> trans-Dodec-2-enoyl-[acp] + H2O (R04965, EC 4.2.1.59). Catalysed by 3-hydroxyacyl-[acyl-carrier protein] dehydratase / trans-2-decenoyl-[acyl-carrier protein] isomerase: fabA; 3-hydroxyacyl-[acyl-carrier-protein] dehydratase: fabZ.
20) trans-Dodec-2-enoyl-[acp] => Dodecanoyl-[acyl-carrier protein]. Dodecanoyl-[acyl-carrier protein] + NAD+ <=> trans-Dodec-2-enoyl-[acp] + NADH + H+ (R04724, EC 1.3.1.9). Catalysed by enoyl-[acyl-carrier protein] reductase I: CHH27_00265, CHH27_19605, CHH27_26325. Alternatively: Dodecanoyl-[acyl-carrier protein] + NADP+ <=> trans-Dodec-2-enoyl-[acp] + NADPH + H+ (R04725, EC 1.3.1.10). Catalysed by enoyl-[acyl-carrier protein] reductase I: CHH27_00265, CHH27_19605, CHH27_26325.
21) Dodecanoyl-[acyl-carrier protein] + Malonyl-[acyl-carrier protein] => 3-Oxotetradecanoyl-[acp]. Dodecanoyl-[acyl-carrier protein] + Malonyl-[acyl-carrier protein] <=> 3-Oxotetradecanoyl-[acp] + CO2 + Acyl-carrier protein (R04726, EC 2.3.1.179, 2.3.1.41). Catalysed by 3-oxoacyl-[acyl-carrier-protein] synthase I: CHH27_19610; 3-oxoacyl-[acyl-carrier-protein] synthase II: fabF.
22) 3-Oxotetradecanoyl-[acp] => (3R)-3-Hydroxytetradecanoyl-[acyl-carrier protein]. (3R)-3-Hydroxytetradecanoyl-[acyl-carrier protein] + NADP+ <=> 3-Oxotetradecanoyl-[acp] + NADPH + H+ (R04566, EC 1.1.1.100). Catalysed by 3-oxoacyl-[acyl-carrier protein] reductase: fabG, CHH27_10425.
23) (3R)-3-Hydroxytetradecanoyl-[acyl-carrier protein] => trans-Tetradec-2-enoyl-[acp]. (3R)-3-Hydroxytetradecanoyl-[acyl-carrier protein] <=> trans-Tetradec-2-enoyl-[acp] + H2O (R04568, EC 4.2.1.59). Catalysed by 3-hydroxyacyl-[acyl-carrier protein] dehydratase / trans-2-decenoyl-[acyl-carrier protein] isomerase: fabA; 3-hydroxyacyl-[acyl-carrier-protein] dehydratase: fabZ.
24) trans-Tetradec-2-enoyl-[acp] => Tetradecanoyl-[acp]. Tetradecanoyl-[acp] + NAD+ <=> trans-Tetradec-2-enoyl-[acp] + NADH + H+ (R04966, EC 1.3.1.9). Catalysed by enoyl-[acyl-carrier protein] reductase I: CHH27_00265, CHH27_19605, CHH27_26325. Alternatively: Tetradecanoyl-[acp] + NADP+ <=> trans-Tetradec-2-enoyl-[acp] + NADPH + H+ (R04967, EC 1.3.1.10). Catalysed by enoyl-[acyl-carrier protein] reductase I: CHH27_00265, CHH27_19605, CHH27_26325.
25) Tetradecanoyl-[acp] + Malonyl-[acyl-carrier protein] => 3-Oxohexadecanoyl-[acp]. Tetradecanoyl-[acp] + Malonyl-[acyl-carrier protein] <=> 3-Oxohexadecanoyl-[acp] + CO2 + Acyl-carrier protein (R04968, EC 2.3.1.179, 2.3.1.41). Catalysed by 3-oxoacyl-[acyl-carrier-protein] synthase I: CHH27_19610; 3-oxoacyl-[acyl-carrier-protein] synthase II: fabF.
26) 3-Oxohexadecanoyl-[acp] => (3R)-3-Hydroxypalmitoyl-[acyl-carrier protein]. (3R)-3-Hydroxypalmitoyl-[acyl-carrier protein] + NADP+ <=> 3-Oxohexadecanoyl-[acp] + NADPH + H+ (R04543, EC 1.1.1.100). Catalysed by 3-oxoacyl-[acyl-carrier protein] reductase: fabG, CHH27_10425.
27) (3R)-3-Hydroxypalmitoyl-[acyl-carrier protein] => trans-Hexadec-2-enoyl-[acp]. (3R)-3-Hydroxypalmitoyl-[acyl-carrier protein] <=> trans-Hexadec-2-enoyl-[acp] + H2O (R04544, EC 4.2.1.59). Catalysed by 3-hydroxyacyl-[acyl-carrier protein] dehydratase / trans-2-decenoyl-[acyl-carrier protein] isomerase: fabA; 3-hydroxyacyl-[acyl-carrier-protein] dehydratase: fabZ.
28) trans-Hexadec-2-enoyl-[acp] => Hexadecanoyl-[acp]. Hexadecanoyl-[acp] + NAD+ <=> trans-Hexadec-2-enoyl-[acp] + NADH + H+ (R04969, EC 1.3.1.9). Catalysed by enoyl-[acyl-carrier protein] reductase I: CHH27_00265, CHH27_19605, CHH27_26325. Alternatively: Hexadecanoyl-[acp] + NADP+ <=> trans-Hexadec-2-enoyl-[acp] + NADPH + H+ (R04970, EC 1.3.1.10). Catalysed by enoyl-[acyl-carrier protein] reductase I: CHH27_00265, CHH27_19605, CHH27_26325.

## Fatty acid biosynthesis, initiation (module M00082, complete in this genome)
1) Acetyl-CoA => Malonyl-CoA. ATP + Acetyl-CoA + HCO3- <=> ADP + Orthophosphate + Malonyl-CoA (R00742, EC 6.4.1.2). Catalysed by acetyl-CoA carboxylase, biotin carboxylase subunit: accC (CHH27_07155); acetyl-CoA carboxylase carboxyl transferase subunit alpha: CHH27_17920; acetyl-CoA carboxylase carboxyl transferase subunit beta: CHH27_19690; acetyl-CoA carboxylase biotin carboxyl carrier protein: accB (CHH27_07150).
2) Malonyl-CoA => Malonyl-[acyl-carrier protein]. Malonyl-CoA + Acyl-carrier protein <=> CoA + Malonyl-[acyl-carrier protein] (R01626, EC 2.3.1.39). Catalysed by [acyl-carrier-protein] S-malonyltransferase: fabD (CHH27_03085).
3) From the substrate of step 1: Acetyl-CoA => Acetyl-[acyl-carrier protein]. Reaction R01624. No gene is listed for this step.
4) Acetyl-[acyl-carrier protein] + Malonyl-[acyl-carrier protein] => Acetoacetyl-[acp]. Reaction R04355 (CHH27_19610, fabF), as in step 1 of module M00083.
  Alternative to steps 3-4: Acetyl-CoA + Malonyl-[acyl-carrier protein] => Acetoacetyl-[acp]. Acetyl-CoA + Malonyl-[acyl-carrier protein] <=> Acetoacetyl-[acp] + CoA + CO2 (R10707, EC 2.3.1.180). Catalysed by 3-oxoacyl-[acyl-carrier-protein] synthase III: CHH27_02325.

## beta-Oxidation (module M00087, partly present)
1) Palmitoyl-CoA => trans-Hexadec-2-enoyl-CoA. Palmitoyl-CoA + FAD <=> trans-Hexadec-2-enoyl-CoA + FADH2 (R01279, EC 1.3.8.7). Catalysed by acyl-CoA dehydrogenase: CHH27_01640, CHH27_09890, CHH27_11730, CHH27_21000, CHH27_23410.
2) trans-Hexadec-2-enoyl-CoA <=> (S)-3-Hydroxyhexadecanoyl-CoA. (S)-3-Hydroxyhexadecanoyl-CoA <=> trans-Hexadec-2-enoyl-CoA + H2O (R04738, EC 4.2.1.17). Catalysed by enoyl-CoA hydratase: CHH27_21430; 3-hydroxyacyl-CoA dehydrogenase / enoyl-CoA hydratase / 3-hydroxybutyryl-CoA epimerase: CHH27_26870.
3) (S)-3-Hydroxyhexadecanoyl-CoA <=> 3-Oxopalmitoyl-CoA. (S)-3-Hydroxyhexadecanoyl-CoA + NAD+ <=> 3-Oxopalmitoyl-CoA + NADH + H+ (R04737, EC 1.1.1.35). Catalysed by 3-hydroxyacyl-CoA dehydrogenase / enoyl-CoA hydratase / 3-hydroxybutyryl-CoA epimerase: CHH27_26870; 3-hydroxyacyl-CoA dehydrogenase: CHH27_21020.
4) 3-Oxopalmitoyl-CoA <=> Tetradecanoyl-CoA + Acetyl-CoA. Reaction R03991. No gene is listed for this step.
5) Tetradecanoyl-CoA => trans-Tetradec-2-enoyl-CoA. Tetradecanoyl-CoA + FAD <=> trans-Tetradec-2-enoyl-CoA + FADH2 (R03990, EC 1.3.8.7). Catalysed by acyl-CoA dehydrogenase: CHH27_01640, CHH27_09890, CHH27_11730, CHH27_21000, CHH27_23410.
6) trans-Tetradec-2-enoyl-CoA <=> (S)-3-Hydroxytetradecanoyl-CoA. (S)-3-Hydroxytetradecanoyl-CoA <=> trans-Tetradec-2-enoyl-CoA + H2O (R04740, EC 4.2.1.17). Catalysed by enoyl-CoA hydratase: CHH27_21430; 3-hydroxyacyl-CoA dehydrogenase / enoyl-CoA hydratase / 3-hydroxybutyryl-CoA epimerase: CHH27_26870.
7) (S)-3-Hydroxytetradecanoyl-CoA <=> 3-Oxotetradecanoyl-CoA. (S)-3-Hydroxytetradecanoyl-CoA + NAD+ <=> 3-Oxotetradecanoyl-CoA + NADH (R04739, EC 1.1.1.35). Catalysed by 3-hydroxyacyl-CoA dehydrogenase / enoyl-CoA hydratase / 3-hydroxybutyryl-CoA epimerase: CHH27_26870; 3-hydroxyacyl-CoA dehydrogenase: CHH27_21020.
8) 3-Oxotetradecanoyl-CoA <=> Lauroyl-CoA + Acetyl-CoA. Reaction R03858. No gene is listed for this step.
9) Lauroyl-CoA => 2-trans-Dodecenoyl-CoA. Lauroyl-CoA + FAD <=> 2-trans-Dodecenoyl-CoA + FADH2 (R03857, EC 1.3.8.7). Catalysed by acyl-CoA dehydrogenase: CHH27_01640, CHH27_09890, CHH27_11730, CHH27_21000, CHH27_23410.
10) 2-trans-Dodecenoyl-CoA <=> (S)-3-Hydroxydodecanoyl-CoA. (S)-3-Hydroxydodecanoyl-CoA <=> 2-trans-Dodecenoyl-CoA + H2O (R04170, EC 4.2.1.17). Catalysed by enoyl-CoA hydratase: CHH27_21430; 3-hydroxyacyl-CoA dehydrogenase / enoyl-CoA hydratase / 3-hydroxybutyryl-CoA epimerase: CHH27_26870.
11) (S)-3-Hydroxydodecanoyl-CoA <=> 3-Oxododecanoyl-CoA. (S)-3-Hydroxydodecanoyl-CoA + NAD+ <=> 3-Oxododecanoyl-CoA + NADH + H+ (R04741, EC 1.1.1.35). Catalysed by 3-hydroxyacyl-CoA dehydrogenase / enoyl-CoA hydratase / 3-hydroxybutyryl-CoA epimerase: CHH27_26870; 3-hydroxyacyl-CoA dehydrogenase: CHH27_21020.
12) 3-Oxododecanoyl-CoA <=> Decanoyl-CoA + Acetyl-CoA. Reaction R04742. No gene is listed for this step.
13) Decanoyl-CoA => trans-Dec-2-enoyl-CoA. Decanoyl-CoA + FAD <=> trans-Dec-2-enoyl-CoA + FADH2 (R04754, EC 1.3.8.7). Catalysed by acyl-CoA dehydrogenase: CHH27_01640, CHH27_09890, CHH27_11730, CHH27_21000, CHH27_23410.
14) trans-Dec-2-enoyl-CoA <=> (S)-Hydroxydecanoyl-CoA. (S)-Hydroxydecanoyl-CoA <=> trans-Dec-2-enoyl-CoA + H2O (R04744, EC 4.2.1.17). Catalysed by enoyl-CoA hydratase: CHH27_21430; 3-hydroxyacyl-CoA dehydrogenase / enoyl-CoA hydratase / 3-hydroxybutyryl-CoA epimerase: CHH27_26870.
15) (S)-Hydroxydecanoyl-CoA <=> 3-Oxodecanoyl-CoA. (S)-Hydroxydecanoyl-CoA + NAD+ <=> 3-Oxodecanoyl-CoA + NADH + H+ (R04743, EC 1.1.1.35). Catalysed by 3-hydroxyacyl-CoA dehydrogenase: CHH27_21020.
16) 3-Oxodecanoyl-CoA <=> Octanoyl-CoA + Acetyl-CoA. Reaction R03778. No gene is listed for this step.
17) Octanoyl-CoA => trans-Oct-2-enoyl-CoA. Octanoyl-CoA + FAD <=> trans-Oct-2-enoyl-CoA + FADH2 (R03777, EC 1.3.8.7). Catalysed by acyl-CoA dehydrogenase: CHH27_01640, CHH27_09890, CHH27_11730, CHH27_21000, CHH27_23410.
18) trans-Oct-2-enoyl-CoA <=> (S)-3-Hydroxyoctanoyl-CoA. (S)-3-Hydroxyoctanoyl-CoA <=> trans-Oct-2-enoyl-CoA + H2O (R04746, EC 4.2.1.17). Catalysed by enoyl-CoA hydratase: CHH27_21430; 3-hydroxyacyl-CoA dehydrogenase / enoyl-CoA hydratase / 3-hydroxybutyryl-CoA epimerase: CHH27_26870.
19) (S)-3-Hydroxyoctanoyl-CoA <=> 3-Oxooctanoyl-CoA. (S)-3-Hydroxyoctanoyl-CoA + NAD+ <=> 3-Oxooctanoyl-CoA + NADH + H+ (R04745, EC 1.1.1.35). Catalysed by 3-hydroxyacyl-CoA dehydrogenase / enoyl-CoA hydratase / 3-hydroxybutyryl-CoA epimerase: CHH27_26870; 3-hydroxyacyl-CoA dehydrogenase: CHH27_21020.
20) 3-Oxooctanoyl-CoA <=> Hexanoyl-CoA + Acetyl-CoA. Reaction R04747. No gene is listed for this step.
21) Hexanoyl-CoA => trans-Hex-2-enoyl-CoA. Hexanoyl-CoA + FAD <=> trans-Hex-2-enoyl-CoA + FADH2 (R04751, EC 1.3.8.7). Catalysed by acyl-CoA dehydrogenase: CHH27_01640, CHH27_09890, CHH27_11730, CHH27_21000, CHH27_23410.
22) trans-Hex-2-enoyl-CoA <=> (S)-Hydroxyhexanoyl-CoA. (S)-Hydroxyhexanoyl-CoA <=> trans-Hex-2-enoyl-CoA + H2O (R04749, EC 4.2.1.17). Catalysed by enoyl-CoA hydratase: CHH27_21430; 3-hydroxyacyl-CoA dehydrogenase / enoyl-CoA hydratase / 3-hydroxybutyryl-CoA epimerase: CHH27_26870.
23) (S)-Hydroxyhexanoyl-CoA <=> 3-Oxohexanoyl-CoA. (S)-Hydroxyhexanoyl-CoA + NAD+ <=> 3-Oxohexanoyl-CoA + NADH + H+ (R04748, EC 1.1.1.35). Catalysed by 3-hydroxyacyl-CoA dehydrogenase / enoyl-CoA hydratase / 3-hydroxybutyryl-CoA epimerase: CHH27_26870; 3-hydroxyacyl-CoA dehydrogenase: CHH27_21020.
24) 3-Oxohexanoyl-CoA <=> Butanoyl-CoA + Acetyl-CoA. Acetyl-CoA + Butanoyl-CoA <=> CoA + 3-Oxohexanoyl-CoA (R01177, EC 2.3.1.9). Catalysed by acetyl-CoA C-acetyltransferase: CHH27_18845, CHH27_19085, CHH27_20320, CHH27_24785, CHH27_26875.
25) Butanoyl-CoA <=> Crotonoyl-CoA. Butanoyl-CoA + FAD <=> FADH2 + Crotonoyl-CoA (R01175, EC 1.3.8.7). Catalysed by acyl-CoA dehydrogenase: CHH27_01640, CHH27_09890, CHH27_11730, CHH27_21000, CHH27_23410.
26) Crotonoyl-CoA <=> (S)-3-Hydroxybutanoyl-CoA. (S)-3-Hydroxybutanoyl-CoA <=> Crotonoyl-CoA + H2O (R03026, EC 4.2.1.17). Catalysed by enoyl-CoA hydratase: CHH27_21430; 3-hydroxyacyl-CoA dehydrogenase / enoyl-CoA hydratase / 3-hydroxybutyryl-CoA epimerase: CHH27_26870.
27) (S)-3-Hydroxybutanoyl-CoA <=> Acetoacetyl-CoA. (S)-3-Hydroxybutanoyl-CoA + NAD+ <=> Acetoacetyl-CoA + NADH + H+ (R01975, EC 1.1.1.35). Catalysed by 3-hydroxyacyl-CoA dehydrogenase / enoyl-CoA hydratase / 3-hydroxybutyryl-CoA epimerase: CHH27_26870; 3-hydroxyacyl-CoA dehydrogenase: CHH27_21020.
28) Acetoacetyl-CoA <=> Acetyl-CoA. 2 Acetyl-CoA <=> CoA + Acetoacetyl-CoA (R00238, EC 2.3.1.9). Catalysed by acetyl-CoA C-acetyltransferase: CHH27_18845, CHH27_19085, CHH27_20320, CHH27_24785, CHH27_26875.

## Further reactions
  Hexadecanoic acid => Palmitoyl-CoA. ATP + Hexadecanoic acid + CoA <=> AMP + Palmitoyl-CoA + Diphosphate (R01280, EC 6.2.1.3). Catalysed by long-chain-fatty-acid---CoA ligase: CHH27_10515, CHH27_16480.
  Hexadecanoyl-[acp] => 3-Oxostearoyl-[acp]. Hexadecanoyl-[acp] + Malonyl-[acyl-carrier protein] <=> 3-Oxostearoyl-[acp] + Acyl-carrier protein + CO2 (R07762, EC 2.3.1.179, 2.3.1.41). Catalysed by 3-oxoacyl-[acyl-carrier-protein] synthase I: CHH27_19610; 3-oxoacyl-[acyl-carrier-protein] synthase II: fabF.
  3-Oxostearoyl-[acp] => (3R)-3-Hydroxyoctadecanoyl-[acyl-carrier protein]. 3-Oxostearoyl-[acp] + NADPH + H+ <=> (3R)-3-Hydroxyoctadecanoyl-[acyl-carrier protein] + NADP+ (R07763, EC 1.1.1.100). Catalysed by 3-oxoacyl-[acyl-carrier protein] reductase: fabG, CHH27_10425.
  (3R)-3-Hydroxyoctadecanoyl-[acyl-carrier protein] => (2E)-Octadecenoyl-[acp]. (3R)-3-Hydroxyoctadecanoyl-[acyl-carrier protein] <=> (2E)-Octadecenoyl-[acp] + H2O (R07764, EC 2.3.1.-, 4.2.1.-). Catalysed by 3-hydroxyacyl-[acyl-carrier-protein] dehydratase: fabZ.
  (2E)-Octadecenoyl-[acp] => Octadecanoyl-[acyl-carrier protein]. (2E)-Octadecenoyl-[acp] + NADH + H+ <=> Octadecanoyl-[acyl-carrier protein] + NAD+ (R07765, EC 1.3.1.9). Catalysed by enoyl-[acyl-carrier protein] reductase I: CHH27_00265, CHH27_19605, CHH27_26325.

## Modules complete in this genome
  beta-Oxidation, acyl-CoA synthesis (M00086)
  Fatty acid biosynthesis, initiation (M00082)
  Fatty acid biosynthesis, elongation (M00083)
